A KEGG organism pathway
Organism: Yamadazyma tenuis (Eukaryotes > Fungi > Ascomycetes > Pichiomycetes)
Genes are placed on KEGG's reference pathway by orthology. The organism may not use every step.

## Reaction sequence 1
1) beta-D-Glucose 6-phosphate <=> D-Glucono-1,5-lactone 6-phosphate. beta-D-Glucose 6-phosphate + NADP+ <=> D-Glucono-1,5-lactone 6-phosphate + NADPH + H+ (R02736, EC 1.1.1.363, 1.1.1.49). Catalysed by glucose-6-phosphate 1-dehydrogenase: ZWF1 (18247769). Alternatively: beta-D-Glucose 6-phosphate + NAD+ <=> D-Glucono-1,5-lactone 6-phosphate + NADH + H+ (R10907, EC 1.1.1.363). Catalysed by glucose-6-phosphate 1-dehydrogenase: ZWF1.
2) D-Glucono-1,5-lactone 6-phosphate <=> 6-Phospho-D-gluconate. D-Glucono-1,5-lactone 6-phosphate + H2O <=> 6-Phospho-D-gluconate (R02035, EC 3.1.1.31). Catalysed by 6-phosphogluconolactonase: PSN45_003521 (18246581).
3) 6-Phospho-D-gluconate <=> D-Ribulose 5-phosphate. 6-Phospho-D-gluconate + NADP+ <=> D-Ribulose 5-phosphate + CO2 + NADPH + H+ (R01528, EC 1.1.1.44). Catalysed by 6-phosphogluconate dehydrogenase: GND1 (18250440). Alternatively: 6-Phospho-D-gluconate + NAD+ <=> D-Ribulose 5-phosphate + CO2 + NADH + H+ (R10221, EC 1.1.1.343). Catalysed by 6-phosphogluconate dehydrogenase: GND1.
4) D-Ribulose 5-phosphate <=> D-Xylulose 5-phosphate (R01529, EC 5.1.3.1). Catalysed by ribulose-phosphate 3-epimerase: RPE1 (18247156).
5) From the product of step 3: D-Ribulose 5-phosphate <=> D-Ribose 5-phosphate. D-Ribose 5-phosphate <=> D-Ribulose 5-phosphate (R01056, EC 5.3.1.6). Catalysed by ribose 5-phosphate isomerase A: RKI1 (18245900); ribose 5-phosphate isomerase B: PSN45_004204 (18247109).
6) D-Ribose 5-phosphate + D-Xylulose 5-phosphate <=> Sedoheptulose 7-phosphate + D-Glyceraldehyde 3-phosphate. Sedoheptulose 7-phosphate + D-Glyceraldehyde 3-phosphate <=> D-Ribose 5-phosphate + D-Xylulose 5-phosphate (R01641, EC 2.2.1.1). Catalysed by transketolase: TKL1_1 (18249583), TKL1 (18250613).
7) Sedoheptulose 7-phosphate + D-Glyceraldehyde 3-phosphate <=> D-Erythrose 4-phosphate + D-Fructose 6-phosphate (R08575, EC 2.2.1.2). Catalysed by transaldolase: TAL1 (18247505).
8) D-Erythrose 4-phosphate + D-Xylulose 5-phosphate <=> D-Fructose 6-phosphate + D-Glyceraldehyde 3-phosphate. D-Fructose 6-phosphate + D-Glyceraldehyde 3-phosphate <=> D-Erythrose 4-phosphate + D-Xylulose 5-phosphate (R01067, EC 2.2.1.1). Catalysed by transketolase: TKL1_1, TKL1.
9) D-Fructose 6-phosphate <=> alpha-D-Glucose 6-phosphate. alpha-D-Glucose 6-phosphate <=> D-Fructose 6-phosphate (R13199, EC 5.3.1.9). Catalysed by glucose-6-phosphate isomerase: PGI1 (18249122).
10) alpha-D-Glucose 6-phosphate <=> beta-D-Glucose 6-phosphate (R02739, EC 5.1.3.15, 5.3.1.9). Catalysed by glucose-6-phosphate 1-epimerase: PSN45_004256 (18247572); glucose-6-phosphate isomerase: PGI1.

## Reaction sequence 2
1) Formaldehyde <=> Glycerone. D-Xylulose 5-phosphate + Formaldehyde <=> D-Glyceraldehyde 3-phosphate + Glycerone (R01440, EC 2.2.1.3). Catalysed by dihydroxyacetone synthase: PSN45_000421 (18249505).
2) Glycerone <=> Glycerone phosphate. ATP + Glycerone <=> ADP + Glycerone phosphate (R01011, EC 2.7.1.29). Catalysed by triose/dihydroxyacetone kinase / FAD-AMP lyase (cyclizing): DAK2 (18246129), PSN45_004205 (18250712).
3) Glycerone phosphate <=> D-Fructose 1,6-bisphosphate. D-Fructose 1,6-bisphosphate <=> Glycerone phosphate + D-Glyceraldehyde 3-phosphate (R01068, EC 4.1.2.13). Catalysed by fructose-bisphosphate aldolase, class II: FBA1 (18248206).
4) D-Fructose 1,6-bisphosphate <=> D-Fructose 6-phosphate. D-Fructose 1,6-bisphosphate + H2O <=> D-Fructose 6-phosphate + Orthophosphate (R00762, EC 3.1.3.11). Catalysed by fructose-1,6-bisphosphatase I: FBP1 (18249755).

## Reaction sequence 3
1) Sulfate <=> Adenylyl sulfate. ATP + Sulfate <=> Diphosphate + Adenylyl sulfate (R00529, EC 2.7.7.4). Catalysed by sulfate adenylyltransferase: MET3 (18247845).
2) Adenylyl sulfate <=> 3'-Phosphoadenylyl sulfate. ATP + Adenylyl sulfate <=> ADP + 3'-Phosphoadenylyl sulfate (R00509, EC 2.7.1.25). Catalysed by adenylylsulfate kinase: MET14 (18247570).
3) 3'-Phosphoadenylyl sulfate <=> Sulfite. Thioredoxin + 3'-Phosphoadenylyl sulfate <=> Thioredoxin disulfide + Sulfite + Adenosine 3',5'-bisphosphate (R02021, EC 1.8.4.8). Catalysed by phosphoadenosine phosphosulfate reductase: MET16 (18245894).
4) Sulfite <=> Hydrogen sulfide. Hydrogen sulfide + 3 NADP+ + 3 H2O <=> Sulfite + 3 NADPH + 3 H+ (R00858, EC 1.8.1.2). Catalysed by sulfite reductase (NADPH) flavoprotein alpha-component: MET10 (18250340); sulfite reductase (NADPH) hemoprotein beta-component: ECM17 (18250509).

## Reaction sequence 4 (genes listed for only part of it)
1) CO2 + D-Ribulose 1,5-bisphosphate <=> 3-Phospho-D-glycerate. Reaction R00024. No gene is listed for this step.
2) 3-Phospho-D-glycerate <=> 3-Phospho-D-glyceroyl phosphate. ATP + 3-Phospho-D-glycerate <=> ADP + 3-Phospho-D-glyceroyl phosphate (R01512, EC 2.7.2.3). Catalysed by phosphoglycerate kinase: PGK1 (18247329).
3) 3-Phospho-D-glyceroyl phosphate <=> D-Glyceraldehyde 3-phosphate. D-Glyceraldehyde 3-phosphate + Orthophosphate + NAD+ <=> 3-Phospho-D-glyceroyl phosphate + NADH + H+ (R01061, EC 1.2.1.12). Catalysed by glyceraldehyde 3-phosphate dehydrogenase (phosphorylating): TDH3 (18245802), TDH1_1 (18246563).
4) D-Glyceraldehyde 3-phosphate <=> Glycerone phosphate (R01015, EC 5.3.1.1). Catalysed by triosephosphate isomerase (TIM): TPI1 (18248504).
5) D-Glyceraldehyde 3-phosphate + Glycerone phosphate <=> D-Fructose 1,6-bisphosphate. Reaction R01068 (FBA1), as in step 3 of reaction sequence 2.
6) D-Fructose 1,6-bisphosphate <=> D-Fructose 6-phosphate. Reaction R00762 (FBP1), as in step 4 of reaction sequence 2.
7) D-Fructose 6-phosphate + D-Glyceraldehyde 3-phosphate <=> D-Erythrose 4-phosphate + D-Xylulose 5-phosphate. Reaction R01067 (TKL1_1, TKL1), as in step 8 of reaction sequence 1.
8) D-Erythrose 4-phosphate + Glycerone phosphate <=> Sedoheptulose 1,7-bisphosphate. Sedoheptulose 1,7-bisphosphate <=> Glycerone phosphate + D-Erythrose 4-phosphate (R01829, EC 4.1.2.13). Catalysed by fructose-bisphosphate aldolase, class II: FBA1.
9) From the product of step 7: D-Erythrose 4-phosphate + D-Fructose 6-phosphate <=> Sedoheptulose 7-phosphate + D-Glyceraldehyde 3-phosphate. Reaction R08575 (TAL1), as in step 7 of reaction sequence 1.
10) From the product of step 8: Sedoheptulose 1,7-bisphosphate <=> Sedoheptulose 7-phosphate. Reaction R01845. No gene is listed for this step.
11) Sedoheptulose 7-phosphate + D-Glyceraldehyde 3-phosphate <=> D-Ribose 5-phosphate + D-Xylulose 5-phosphate. Reaction R01641 (TKL1_1, TKL1), as in step 6 of reaction sequence 1.
12) D-Ribose 5-phosphate <=> D-Ribulose 5-phosphate. Reaction R01056 (RKI1, PSN45_004204), as in step 5 of reaction sequence 1.
13) From the product of step 11: D-Xylulose 5-phosphate <=> D-Ribulose 5-phosphate. Reaction R01529 (RPE1), as in step 4 of reaction sequence 1.
14) D-Ribulose 5-phosphate <=> D-Ribulose 1,5-bisphosphate. Reaction R01523. No gene is listed for this step.

## Reaction sequence 5 (genes listed for only part of it)
1) Phosphoenolpyruvate <=> Oxaloacetate. Reaction R00345. No gene is listed for this step.
2) Oxaloacetate <=> L-Aspartate. L-Aspartate + 2-Oxoglutarate <=> Oxaloacetate + L-Glutamate (R00355, EC 2.6.1.1). Catalysed by aspartate aminotransferase, cytoplasmic: AAT21 (18247142), PSN45_005148 (18248804), AAT22 (18249071), PSN45_000924 (18249134).
3) L-Aspartate <=> Oxaloacetate. Reaction R00355 (AAT21, PSN45_005148, AAT22, PSN45_000924), as in step 2 of reaction sequence 5.
4) Oxaloacetate <=> Phosphoenolpyruvate. ATP + Oxaloacetate <=> ADP + Phosphoenolpyruvate + CO2 (R00341, EC 4.1.1.49). Catalysed by phosphoenolpyruvate carboxykinase (ATP): PCK1 (18246259).

## Further reactions
* Acetyl-CoA <=> Malonyl-CoA. ATP + Acetyl-CoA + HCO3- <=> ADP + Orthophosphate + Malonyl-CoA (R00742, EC 6.4.1.2). Catalysed by acetyl-CoA carboxylase / biotin carboxylase 1: ACC1 (18249131).
* Succinate <=> Fumarate. Quinone + Succinate <=> Hydroquinone + Fumarate (R02164, EC 1.3.5.1). Catalysed by succinate dehydrogenase (ubiquinone) flavoprotein subunit: SDH12 (18245569); succinate dehydrogenase (ubiquinone) iron-sulfur subunit: SDH2 (18246416); succinate dehydrogenase (ubiquinone) cytochrome b560 subunit: PSN45_001416 (18248474); succinate dehydrogenase (ubiquinone) membrane anchor subunit: SDH4 (18246521).
* Fumarate <=> (S)-Malate. (S)-Malate <=> Fumarate + H2O (R01082, EC 4.2.1.2). Catalysed by fumarate hydratase, class II: FUM12 (18248158).
* Acetoacetyl-CoA <=> Acetyl-CoA. 2 Acetyl-CoA <=> CoA + Acetoacetyl-CoA (R00238, EC 2.3.1.9). Catalysed by acetyl-CoA C-acetyltransferase: ERG10 (18246781).
* Pyruvate <=> Oxaloacetate. ATP + Pyruvate + HCO3- <=> ADP + Orthophosphate + Oxaloacetate (R00344, EC 6.4.1.1). Catalysed by pyruvate carboxylase: PYC2 (18246021).
* Oxaloacetate <=> (S)-Malate. (S)-Malate + NAD+ <=> Oxaloacetate + NADH + H+ (R00342, EC 1.1.1.37). Catalysed by malate dehydrogenase: MDH1-1 (18247798), MDH1-3 (18248007), MDH1 (18248455).
* 2-Oxoglutarate <=> Isocitrate. Isocitrate + NADP+ <=> 2-Oxoglutarate + CO2 + NADPH + H+ (R00267, EC 1.1.1.42). Catalysed by isocitrate dehydrogenase: IDP1 (18247306), IDP2 (18247786).
* Isocitrate <=> cis-Aconitate. Isocitrate <=> cis-Aconitate + H2O (R01900, EC 4.2.1.3). Catalysed by aconitate hydratase: ACO1 (18250639).
* cis-Aconitate <=> Citrate. Citrate <=> cis-Aconitate + H2O (R01325, EC 4.2.1.3). Catalysed by aconitate hydratase: ACO1.
* 2-Oxoglutarate + Acetyl-CoA <=> (R)-2-Hydroxybutane-1,2,4-tricarboxylate. Acetyl-CoA + H2O + 2-Oxoglutarate <=> (R)-2-Hydroxybutane-1,2,4-tricarboxylate + CoA (R00271, EC 2.3.3.14). Catalysed by homocitrate synthase: LYS22 (18246775), LYS21 (18248055).
* (R)-2-Hydroxybutane-1,2,4-tricarboxylate <=> (Z)-But-1-ene-1,2,4-tricarboxylate. (R)-2-Hydroxybutane-1,2,4-tricarboxylate <=> (Z)-But-1-ene-1,2,4-tricarboxylate + H2O (R03444, EC 4.2.1.-). Catalysed by homoaconitase: ACO2 (18245525).
* (Z)-But-1-ene-1,2,4-tricarboxylate <=> Homoisocitrate. Homoisocitrate <=> (Z)-But-1-ene-1,2,4-tricarboxylate + H2O (R04371, EC 4.2.1.36). Catalysed by homoaconitate hydratase: LYS4 (18246180).
* Homoisocitrate <=> 2-Oxoadipate. Homoisocitrate + NAD+ <=> 2-Oxoadipate + CO2 + NADH + H+ (R01934, EC 1.1.1.87). Catalysed by homoisocitrate dehydrogenase: LYS12 (18246588).
* Oxaloacetate + Acetyl-CoA <=> Citrate. Citrate + CoA <=> Acetyl-CoA + H2O + Oxaloacetate (R00351, EC 2.3.3.1). Catalysed by citrate synthase: CIT1 (18249275).
* Isocitrate <=> Oxalosuccinate. Isocitrate + NADP+ <=> Oxalosuccinate + NADPH + H+ (R01899, EC 1.1.1.42). Catalysed by isocitrate dehydrogenase: IDP1, IDP2.
* Oxalosuccinate <=> 2-Oxoglutarate. Oxalosuccinate <=> 2-Oxoglutarate + CO2 (R00268, EC 1.1.1.42). Catalysed by isocitrate dehydrogenase: IDP1, IDP2.
* 2-Oxoglutarate <=> L-Glutamate. L-Glutamate + NADP+ + H2O <=> 2-Oxoglutarate + Ammonia + NADPH + H+ (R00248, EC 1.4.1.4). Catalysed by glutamate dehydrogenase (NADP+): GDH3 (18246882).
* 5-Oxopentanoate <=> Glutarate. 5-Oxopentanoate + NAD+ + H2O <=> Glutarate + NADH + H+ (R02401, EC 1.2.1.20). Catalysed by succinate-semialdehyde dehydrogenase / glutarate-semialdehyde dehydrogenase: PSN45_003088 (18246748), PSN45_001770 (18248343).
* L-Serine <=> Hydroxypyruvate. L-Serine + Glyoxylate <=> Hydroxypyruvate + Glycine (R00588, EC 2.6.1.45). Catalysed by alanine-glyoxylate transaminase / serine-glyoxylate transaminase / serine-pyruvate transaminase: PSN45_004077 (18247158).
* Hydroxypyruvate <=> D-Glycerate. D-Glycerate + NAD+ <=> Hydroxypyruvate + NADH + H+ (R01388, EC 1.1.1.26). Catalysed by glyoxylate reductase: PSN45_005143 (18247022), GOR1 (18248238).
* 2-Phospho-D-glycerate <=> Phosphoenolpyruvate. 2-Phospho-D-glycerate <=> Phosphoenolpyruvate + H2O (R00658, EC 4.2.1.11). Catalysed by enolase 1/2/3: ENO1 (18250307).
* Pyruvate <=> L-Alanine. L-Alanine + 2-Oxoglutarate <=> Pyruvate + L-Glutamate (R00258, EC 2.6.1.2). Catalysed by alanine transaminase: ALT1 (18246942).
* Acetate <=> Acetyl-CoA. ATP + Acetate + CoA <=> AMP + Diphosphate + Acetyl-CoA (R00235, EC 6.2.1.1). Catalysed by acetyl-CoA synthetase: ACS2 (18245756), ACS1 (18250821).
* Formate + Tetrahydrofolate <=> 10-Formyltetrahydrofolate. Tetrahydrofolate + Formate + ATP <=> ADP + Orthophosphate + 10-Formyltetrahydrofolate (R00943, EC 6.3.4.3). Catalysed by methylenetetrahydrofolate dehydrogenase (NADP+) / methenyltetrahydrofolate cyclohydrolase / formyltetrahydrofolate synthetase: MIS12 (18250840), MIS11 (18250850).
* 10-Formyltetrahydrofolate <=> 5,10-Methenyltetrahydrofolate. 5,10-Methenyltetrahydrofolate + H2O <=> 10-Formyltetrahydrofolate + H+ (R01655, EC 3.5.4.9). Catalysed by methylenetetrahydrofolate dehydrogenase (NADP+) / methenyltetrahydrofolate cyclohydrolase / formyltetrahydrofolate synthetase: MIS12, MIS11.
* 5,10-Methenyltetrahydrofolate <=> 5,10-Methylenetetrahydrofolate. 5,10-Methylenetetrahydrofolate + NADP+ <=> 5,10-Methenyltetrahydrofolate + NADPH (R01220, EC 1.5.1.5). Catalysed by methylenetetrahydrofolate dehydrogenase (NADP+) / methenyltetrahydrofolate cyclohydrolase / formyltetrahydrofolate synthetase: MIS12, MIS11.
* (2R)-3-Sulfolactate <=> 3-Sulfopyruvate. (2R)-3-Sulfolactate + NAD+ <=> 3-Sulfopyruvate + NADH + H+ (R07136, EC 1.1.1.37). Catalysed by malate dehydrogenase: MDH1-1, MDH1-3, MDH1.
* L-Aspartate <=> 4-Phospho-L-aspartate. ATP + L-Aspartate <=> ADP + 4-Phospho-L-aspartate (R00480, EC 2.7.2.4). Catalysed by aspartate kinase: HOM3 (18247001).
* 4-Phospho-L-aspartate <=> L-Aspartate 4-semialdehyde. L-Aspartate 4-semialdehyde + Orthophosphate + NADP+ <=> 4-Phospho-L-aspartate + NADPH + H+ (R02291, EC 1.2.1.11). Catalysed by aspartate-semialdehyde dehydrogenase: HOM2 (18246466).
* 3-Oxopropanoate <=> Acetyl-CoA. 3-Oxopropanoate + CoA + NAD+ <=> Acetyl-CoA + CO2 + NADH + H+ (R00705, EC 1.2.1.18, 1.2.1.27). Catalysed by malonate-semialdehyde dehydrogenase (acetylating) / methylmalonate-semialdehyde dehydrogenase: ALD6 (18249550).
* 3-Oxopropanoate <=> Acetyl-CoA. 3-Oxopropanoate + CoA + NADP+ <=> Acetyl-CoA + CO2 + NADPH + H+ (R00706, EC 1.2.1.18). Catalysed by malonate-semialdehyde dehydrogenase (acetylating) / methylmalonate-semialdehyde dehydrogenase: ALD6.
* D-Fructose 6-phosphate <=> D-Fructose 1,6-bisphosphate. ATP + D-Fructose 6-phosphate <=> ADP + D-Fructose 1,6-bisphosphate (R00756, EC 2.7.1.11). Catalysed by 6-phosphofructokinase 1: PFK2 (18249368).
* L-Galactonate <=> 2-Dehydro-3-deoxy-L-galactonate. L-Galactonate <=> 2-Dehydro-3-deoxy-L-galactonate + H2O (R10532, EC 4.2.1.146). Catalysed by L-galactonate dehydratase: PSN45_000413 (18249897).
* Acetaldehyde <=> Acetate. Acetaldehyde + NAD+ + H2O <=> Acetate + NADH + H+ (R00710, EC 1.2.1.3). Catalysed by aldehyde dehydrogenase (NAD+): PSN45_002648 (18246527), HFD1 (18246723), ALD5 (18248556).
* Glycolate <=> Glyoxylate. Glycolate + NAD+ <=> Glyoxylate + NADH + H+ (R00717, EC 1.1.1.26). Catalysed by glyoxylate reductase: PSN45_005143, GOR1.
* Succinate <=> Succinyl-CoA. ITP + Succinate + CoA <=> IDP + Orthophosphate + Succinyl-CoA (R00727, EC 6.2.1.4). Catalysed by succinyl-CoA synthetase alpha subunit: LSC1 (18248024); succinyl-CoA synthetase beta subunit: LSC2 (18248036).
* (S)-Malate <=> Glyoxylate. (S)-Malate + CoA <=> Acetyl-CoA + H2O + Glyoxylate (R00472, EC 2.3.3.9). Catalysed by malate synthase: MLS1 (18247809).
* Pyruvate <=> Phosphoenolpyruvate. ATP + Pyruvate <=> ADP + Phosphoenolpyruvate (R00200, EC 2.7.1.40). Catalysed by pyruvate kinase: CDC19 (18246462).
* Pyruvate <=> Acetyl-CoA. Pyruvate + CoA + NAD+ <=> Acetyl-CoA + CO2 + NADH + H+ (R00209, EC 1.2.1.104). Catalysed by pyruvate dehydrogenase E1 component subunit alpha: PDA1 (18247816); pyruvate dehydrogenase E1 component subunit beta: PDB1 (18249876); dihydrolipoyl dehydrogenase: LPD1 (18248448); pyruvate dehydrogenase E2 component (dihydrolipoyllysine-residue acetyltransferase): LAT1 (18246668).
* Succinate semialdehyde <=> Succinate. Succinate semialdehyde + NAD+ + H2O <=> Succinate + NADH + H+ (R00713, EC 1.2.1.16). Catalysed by succinate-semialdehyde dehydrogenase / glutarate-semialdehyde dehydrogenase: PSN45_003088, PSN45_001770.
* Succinate semialdehyde <=> Succinate. Succinate semialdehyde + NADP+ + H2O <=> Succinate + NADPH + H+ (R00714, EC 1.2.1.16, 1.2.1.79). Catalysed by succinate-semialdehyde dehydrogenase / glutarate-semialdehyde dehydrogenase: PSN45_003088, PSN45_001770.
* L-Glutamate <=> L-Glutamine. 2 L-Glutamate + NAD+ <=> L-Glutamine + 2-Oxoglutarate + NADH + H+ (R00093, EC 1.4.1.14). Catalysed by glutamate synthase (NADH): GLT1 (18245441).
* L-Glutamate <=> 2-Oxoglutarate. L-Glutamate + NAD+ + H2O <=> 2-Oxoglutarate + Ammonia + NADH + H+ (R00243, EC 1.4.1.2). Catalysed by glutamate dehydrogenase: GDH2 (18247772).
* 2-Oxoglutarate <=> Succinyl-CoA. 2-Oxoglutarate + CoA + NAD+ <=> Succinyl-CoA + CO2 + NADH + H+ (R08549, EC 1.2.1.105). Catalysed by 2-oxoglutarate dehydrogenase E1 component: KGD1 (18245655); dihydrolipoyl dehydrogenase: LPD1; 2-oxoglutarate dehydrogenase E2 component (dihydrolipoamide succinyltransferase): KGD2 (18247138).
* L-Glutamate <=> 4-Aminobutanoate. L-Glutamate <=> 4-Aminobutanoate + CO2 (R00261, EC 4.1.1.15). Catalysed by glutamate decarboxylase: GAD2 (18248940).
* 4-Aminobutanoate <=> Succinate semialdehyde. 4-Aminobutanoate + 2-Oxoglutarate <=> Succinate semialdehyde + L-Glutamate (R01648, EC 2.6.1.19). Catalysed by 4-aminobutyrate aminotransferase / (S)-3-amino-2-methylpropionate transaminase: UGA11 (18247947), UGA1 (18248189).
* L-Glutamate <=> L-Glutamyl-tRNA(Glu). tRNA(Glu) + L-Glutamate + ATP <=> L-Glutamyl-tRNA(Glu) + Diphosphate + AMP (R05578, EC 6.1.1.17). Catalysed by glutamyl-tRNA synthetase: GUS1 (18245704), MSE1 (18250802).
* 5-Aminolevulinate <=> Porphobilinogen. 2 5-Aminolevulinate <=> Porphobilinogen + 2 H2O (R00036, EC 4.2.1.24). Catalysed by porphobilinogen synthase: HEM2 (18246274).
* Porphobilinogen <=> Hydroxymethylbilane. 4 Porphobilinogen + H2O <=> Hydroxymethylbilane + 4 Ammonia (R00084, EC 2.5.1.61). Catalysed by hydroxymethylbilane synthase: HEM3 (18248009).
* Hydroxymethylbilane <=> Uroporphyrinogen III. Hydroxymethylbilane <=> Uroporphyrinogen III + H2O (R03165, EC 4.2.1.75). Catalysed by uroporphyrinogen-III synthase: HEM4 (18250445).
* Uroporphyrinogen III <=> Precorrin 2. 2 S-Adenosyl-L-methionine + Uroporphyrinogen III <=> 2 S-Adenosyl-L-homocysteine + Precorrin 2 (R03194, EC 2.1.1.107). Catalysed by uroporphyrin-III C-methyltransferase: MET1 (18246212).
* Precorrin 2 <=> Sirohydrochlorin. Precorrin 2 + NAD+ <=> Sirohydrochlorin + NADH + H+ (R03947, EC 1.3.1.76). Catalysed by precorrin-2 dehydrogenase / sirohydrochlorin ferrochelatase: MET8 (18247041).
* Isocitrate <=> Glyoxylate. Isocitrate <=> Succinate + Glyoxylate (R00479, EC 4.1.3.1). Catalysed by isocitrate/methylisocitrate lyase: ICL1 (18247202), PSN45_000801 (18250462).
* Isocitrate <=> 2-Oxoglutarate. Isocitrate + NAD+ <=> 2-Oxoglutarate + CO2 + NADH + H+ (R00709, EC 1.1.1.41). Catalysed by isocitrate dehydrogenase (NAD+): IDH1 (18245803), IDH2 (18246725).
* 3-Phospho-D-glycerate <=> 3-Phosphonooxypyruvate. 3-Phospho-D-glycerate + NAD+ <=> 3-Phosphonooxypyruvate + NADH + H+ (R01513, EC 1.1.1.95). Catalysed by D-3-phosphoglycerate dehydrogenase / 2-oxoglutarate reductase: SER33 (18248209).
* D-Ribose 5-phosphate <=> 5-Phospho-alpha-D-ribose 1-diphosphate. ATP + D-Ribose 5-phosphate <=> AMP + 5-Phospho-alpha-D-ribose 1-diphosphate (R01049, EC 2.7.6.1). Catalysed by ribose-phosphate pyrophosphokinase: PRS4 (18246271), PRS1 (18246376), PRS1_2 (18247469), PRS5 (18247773).
* L-Pipecolate <=> (S)-2,3,4,5-Tetrahydropyridine-2-carboxylate. L-Pipecolate + Oxygen <=> (S)-2,3,4,5-Tetrahydropyridine-2-carboxylate + Hydrogen peroxide (R02204, EC 1.5.3.7). Catalysed by sarcosine oxidase / L-pipecolate oxidase: PSN45_002439 (18246829), PSN45_001835 (18248314), PSN45_002363 (18248736), PSN45_003018 (18249636), PSN45_001297 (18250064).
* Hydrogen sulfide + O-Acetyl-L-serine <=> Acetate + L-Cysteine. O-Acetyl-L-serine + Hydrogen sulfide <=> L-Cysteine + Acetate (R00897, EC 2.5.1.47). Catalysed by cysteine synthase: cys12 (18250591); O-acetylhomoserine/O-acetylserine sulfhydrylase: MET15 (18248512).
* 2-Phospho-D-glycerate <=> 3-Phospho-D-glycerate (R01518, EC 5.4.2.11). Catalysed by 2,3-bisphosphoglycerate-dependent phosphoglycerate mutase: GPM1 (18248168), GPM2 (90982140).
* alpha-D-Glucose 6-phosphate <=> beta-D-Fructose 6-phosphate (R02740, EC 5.3.1.9). Catalysed by glucose-6-phosphate isomerase: PGI1.
* Phenylacetic acid <=> 2-Hydroxyphenylacetate. Phenylacetic acid + [Reduced NADPH---hemoprotein reductase] + Oxygen <=> 2-Hydroxyphenylacetate + [Oxidized NADPH---hemoprotein reductase] + H2O (R05487, EC 1.14.14.54). Catalysed by phenylacetate 2-hydroxylase: PSN45_002862 (18248577).
* 3-Fumarylpyruvate <=> Fumarate + Pyruvate. 3-Fumarylpyruvate + H2O <=> Fumarate + Pyruvate (R01085, EC 3.7.1.5). Catalysed by acylpyruvate hydrolase: PSN45_000343 (18250410).
* Formate <=> CO2. Formate + NAD+ <=> H+ + CO2 + NADH (R00519, EC 1.17.1.9). Catalysed by formate dehydrogenase: FDH1 (18246417).
* S-(Hydroxymethyl)glutathione <=> S-Formylglutathione. S-(Hydroxymethyl)glutathione + NAD+ <=> S-Formylglutathione + NADH + H+ (R06983, EC 1.1.1.284). Catalysed by S-(hydroxymethyl)glutathione dehydrogenase / alcohol dehydrogenase: FDH3 (18246724).
* 5-Methyltetrahydrofolate <=> 5,10-Methylenetetrahydrofolate. 5-Methyltetrahydrofolate + NADP+ <=> 5,10-Methylenetetrahydrofolate + NADPH + H+ (R01224, EC 1.5.1.53). Catalysed by methylenetetrahydrofolate reductase (NADPH): MET13 (18248645).
* D-Gluconic acid <=> 6-Phospho-D-gluconate. ATP + D-Gluconic acid <=> ADP + 6-Phospho-D-gluconate (R01737, EC 2.7.1.12). Catalysed by gluconokinase: PSN45_002583 (18246779).
* 5-Hydroxyisourate <=> 5-Hydroxy-2-oxo-4-ureido-2,5-dihydro-1H-imidazole-5-carboxylate. 5-Hydroxyisourate + H2O <=> 5-Hydroxy-2-oxo-4-ureido-2,5-dihydro-1H-imidazole-5-carboxylate (R06601, EC 3.5.2.17). Catalysed by 5-hydroxyisourate hydrolase: PSN45_005284 (18250259).
* (S)-Allantoin <=> Allantoate. (S)-Allantoin + H2O <=> Allantoate (R02425, EC 3.5.2.5). Catalysed by allantoinase: DAL1 (18249011).
* Allantoate <=> (S)-Ureidoglycolate + Urea. Allantoate + H2O <=> (S)-Ureidoglycolate + Urea (R02422, EC 3.5.3.4). Catalysed by allantoicase: DAL2 (18248934).
* Urea <=> Cyanamide. Urea <=> Cyanamide + H2O (R00778, EC 4.2.1.69). Catalysed by cyanamide hydratase: DDI2 (18246645).
* Ammonia <=> L-Glutamine. ATP + L-Glutamate + Ammonia <=> ADP + Orthophosphate + L-Glutamine (R00253, EC 6.3.1.2). Catalysed by glutamine synthetase: GLN1 (18245407).
* Acrylic acid <=> Acrylamide. Acrylic acid + Ammonia <=> Acrylamide + H2O (R05551, EC 3.5.1.4). Catalysed by amidase: PSN45_003916 (18245808), PSN45_000400 (18247753), PSN45_003865 (18248878), PSN45_002372 (18249740), PSN45_000404 (18249896), PSN45_004547 (18250342).
* Sulfate <=> Adenylyl sulfate. ADP + Sulfate <=> Orthophosphate + Adenylyl sulfate (R00530, EC 2.7.7.5). Catalysed by sulfate adenylyltransferase (ADP) / ATP adenylyltransferase: APA2 (90982144).
* 3'-Phosphoadenylyl sulfate <=> Adenylyl sulfate. 3'-Phosphoadenylyl sulfate + H2O <=> Adenylyl sulfate + Orthophosphate (R00508, EC 3.1.3.7). Catalysed by 3'(2'), 5'-bisphosphate nucleotidase: MET22 (18248171).
* O-Succinyl-L-homoserine + Hydrogen sulfide <=> L-Homocysteine + Succinate (R01288, EC 2.5.1.48). Catalysed by cystathionine gamma-synthase: STR2 (18248643).
* Thiosulfate <=> Sulfite. Thiosulfate + Cyanide ion <=> Sulfite + Thiocyanate (R01931, EC 2.8.1.1). Catalysed by thiosulfate/3-mercaptopyruvate sulfurtransferase: tum1 (18247855).
* D-Glucose 1-phosphate <=> UDP-glucose. UTP + D-Glucose 1-phosphate <=> Diphosphate + UDP-glucose (R00289, EC 2.7.7.9). Catalysed by UTP--glucose-1-phosphate uridylyltransferase: UGP1 (18246082).
* O-Phospho-L-serine <=> L-Serine. O-Phospho-L-serine + H2O <=> L-Serine + Orthophosphate (R00582, EC 3.1.3.3). Catalysed by phosphoserine phosphatase: SER2 (18245420).
* Ethanol <=> Acetaldehyde. Ethanol + NADP+ <=> Acetaldehyde + NADPH + H+ (R00746, EC 1.1.1.2). Catalysed by alcohol dehydrogenase (NADP+): PSN45_000414 (18247758), ADH6_1 (18249266), PSN45_005212 (18249776), ADH6_2 (18250504).
* Ethanol <=> Acetaldehyde. Ethanol + NAD+ <=> Acetaldehyde + NADH + H+ (R00754, EC 1.1.1.1). Catalysed by S-(hydroxymethyl)glutathione dehydrogenase / alcohol dehydrogenase: FDH3; alcohol dehydrogenase, propanol-preferring: ADH2 (18250614), PSN45_000840 (90981680).
* D-Fructose 1-phosphate <=> Glycerone phosphate. D-Fructose 1-phosphate <=> Glycerone phosphate + D-Glyceraldehyde (R02568, EC 4.1.2.13). Catalysed by fructose-bisphosphate aldolase, class II: FBA1.
* beta-D-Glucose <=> beta-D-Glucose 6-phosphate. ATP + beta-D-Glucose <=> ADP + beta-D-Glucose 6-phosphate (R01600, EC 2.7.1.1). Catalysed by hexokinase: HXK2 (18246540), GLK1 (18246667), HXK1 (18250686).
* alpha-D-Glucose <=> alpha-D-Glucose 6-phosphate. ATP + alpha-D-Glucose <=> ADP + alpha-D-Glucose 6-phosphate (R01786, EC 2.7.1.1). Catalysed by hexokinase: HXK2, GLK1, HXK1.
* D-Glucose 1-phosphate <=> alpha-D-Glucose 6-phosphate (R00959, EC 5.4.2.2). Catalysed by phosphoglucomutase: PSN45_005181 (18248810).
* Pyridoxine <=> Pyridoxal. Pyridoxine + NADP+ <=> Pyridoxal + NADPH + H+ (R01708, EC 1.1.1.65). Catalysed by pyridoxine 4-dehydrogenase: plr1_3 (18246342), plr1_1 (18247750), plr1_4 (18248737), plr1_2 (18249153).
* Pyridoxamine <=> Pyridoxal. Pyridoxamine + H2O + Oxygen <=> Pyridoxal + Ammonia + Hydrogen peroxide (R01710, EC 1.4.3.5). Catalysed by pyridoxamine 5'-phosphate oxidase: PSN45_001725 (90981806).
* Pyridoxine <=> Pyridoxal. Pyridoxine + Oxygen <=> Pyridoxal + Hydrogen peroxide (R01711, EC 1.4.3.5). Catalysed by pyridoxamine 5'-phosphate oxidase: PSN45_001725.
* O-Phospho-L-homoserine <=> L-Threonine. O-Phospho-L-homoserine + H2O <=> L-Threonine + Orthophosphate (R01466, EC 4.2.3.1). Catalysed by threonine synthase: THR4 (18247548).
* L-Threonine <=> Glycine. L-Threonine <=> Glycine + Acetaldehyde (R00751, EC 4.1.2.48). Catalysed by threonine aldolase: GLY1 (18247447), GLY1_1 (18247602).
* L-Homoserine <=> L-Aspartate 4-semialdehyde. L-Homoserine + NAD+ <=> L-Aspartate 4-semialdehyde + NADH + H+ (R01773, EC 1.1.1.3). Catalysed by homoserine dehydrogenase: HOM6 (18246963).
* L-Homoserine <=> L-Aspartate 4-semialdehyde. L-Homoserine + NADP+ <=> L-Aspartate 4-semialdehyde + NADPH + H+ (R01775, EC 1.1.1.3). Catalysed by homoserine dehydrogenase: HOM6.
* L-Homoserine <=> O-Succinyl-L-homoserine. Succinyl-CoA + L-Homoserine <=> CoA + O-Succinyl-L-homoserine (R01777, EC 2.3.1.46). Catalysed by homoserine O-acetyltransferase/O-succinyltransferase: MET2 (18246851).
* L-Rhamnofuranose <=> L-Rhamnono-1,4-lactone. L-Rhamnofuranose + NAD+ <=> L-Rhamnono-1,4-lactone + NADH + H+ (R03942, EC 1.1.1.173). Catalysed by L-rhamnose 1-dehydrogenase: DHG2 (18247188).
* L-Rhamnono-1,4-lactone <=> L-Rhamnonate. L-Rhamnono-1,4-lactone + H2O <=> L-Rhamnonate (R03772, EC 3.1.1.65). Catalysed by L-rhamnono-1,4-lactonase: LRA2 (90982172).
* L-Rhamnonate <=> 2-Dehydro-3-deoxy-L-rhamnonate. L-Rhamnonate <=> 2-Dehydro-3-deoxy-L-rhamnonate + H2O (R03774, EC 4.2.1.90). Catalysed by L-rhamnonate dehydratase: PSN45_004015 (18250725).
* 2-Dehydro-3-deoxy-L-rhamnonate <=> (S)-Lactaldehyde. 2-Dehydro-3-deoxy-L-rhamnonate <=> (S)-Lactaldehyde + Pyruvate (R02261, EC 4.1.2.53). Catalysed by 2-keto-3-deoxy-L-rhamnonate aldolase: PSN45_000412 (18249052), PSN45_000860 (18249123), PSN45_002893 (18249645), PSN45_004018 (18249796), PSN45_004012 (18250726).
* 6-Hydroxyhexanoic acid <=> Adipate semialdehyde. 6-Hydroxyhexanoic acid + NADP+ <=> Adipate semialdehyde + NADPH + H+ (R05231, EC 1.1.1.2). Catalysed by alcohol dehydrogenase (NADP+): PSN45_000414, ADH6_1, PSN45_005212, ADH6_2.
* 4-Nitrophenyl phosphate <=> 4-Nitrophenol. 4-Nitrophenyl phosphate + H2O <=> 4-Nitrophenol + Orthophosphate (R03024, EC 3.1.3.41). Catalysed by 4-nitrophenyl phosphatase: pho2_1 (18246767), PHO15 (18246877).
* D-Allose 6-phosphate <=> D-Allulose 6-phosphate (R09030, EC 5.3.1.6). Catalysed by ribose 5-phosphate isomerase B: PSN45_004204.
* O-Phospho-L-serine <=> 3-Phosphonooxypyruvate. O-Phospho-L-serine + 2-Oxoglutarate <=> 3-Phosphonooxypyruvate + L-Glutamate (R04173, EC 2.6.1.52). Catalysed by phosphoserine aminotransferase: SER1 (18248117).
* Protoanemonin <=> cis-Acetylacrylate. Protoanemonin + H2O <=> cis-Acetylacrylate (R05510, EC 3.1.1.45). Catalysed by carboxymethylenebutenolidase: PSN45_000982 (18247984).
* cis-4-Carboxymethylenebut-2-en-4-olide <=> 2-Maleylacetate. cis-4-Carboxymethylenebut-2-en-4-olide + H2O <=> 2-Maleylacetate (R03893, EC 3.1.1.45). Catalysed by carboxymethylenebutenolidase: PSN45_000982.
* Chloroacetaldehyde <=> Chloroacetic acid. Chloroacetaldehyde + NAD+ + H2O <=> Chloroacetic acid + NADH + H+ (R05286, EC 1.2.1.3). Catalysed by aldehyde dehydrogenase (NAD+): PSN45_002648, HFD1, ALD5.
* trans-3-Chloro-2-propene-1-ol <=> trans-3-Chloroallyl aldehyde. trans-3-Chloro-2-propene-1-ol + NAD+ <=> trans-3-Chloroallyl aldehyde + NADH + H+ (R05233, EC 1.1.1.1). Catalysed by S-(hydroxymethyl)glutathione dehydrogenase / alcohol dehydrogenase: FDH3; alcohol dehydrogenase, propanol-preferring: ADH2, PSN45_000840.
* trans-3-Chloroallyl aldehyde <=> trans-3-Chloroacrylic acid. trans-3-Chloroallyl aldehyde + H2O <=> trans-3-Chloroacrylic acid + 2 H+ (R05237, EC 1.2.1.3). Catalysed by aldehyde dehydrogenase (NAD+): PSN45_002648, HFD1, ALD5.
* cis-3-Chloro-2-propene-1-ol <=> cis-3-Chloroallyl aldehyde. cis-3-Chloro-2-propene-1-ol + NAD+ <=> cis-3-Chloroallyl aldehyde + NADH + H+ (R05234, EC 1.1.1.1). Catalysed by S-(hydroxymethyl)glutathione dehydrogenase / alcohol dehydrogenase: FDH3; alcohol dehydrogenase, propanol-preferring: ADH2, PSN45_000840.
* cis-3-Chloroallyl aldehyde <=> cis-3-Chloroacrylic acid. cis-3-Chloroallyl aldehyde + H2O <=> cis-3-Chloroacrylic acid + 2 H+ (R05238, EC 1.2.1.3). Catalysed by aldehyde dehydrogenase (NAD+): PSN45_002648, HFD1, ALD5.
* cis-2-Chloro-4-carboxymethylenebut-2-en-1,4-olide <=> 2-Chloromaleylacetate. cis-2-Chloro-4-carboxymethylenebut-2-en-1,4-olide + H2O <=> 2-Chloromaleylacetate (R05511, EC 3.1.1.45). Catalysed by carboxymethylenebutenolidase: PSN45_000982.
* trans-4-Carboxymethylenebut-2-en-4-olide <=> 2-Maleylacetate. trans-4-Carboxymethylenebut-2-en-4-olide + H2O <=> 2-Maleylacetate (R06838, EC 3.1.1.45). Catalysed by carboxymethylenebutenolidase: PSN45_000982.
* Urea-1-carboxylate <=> CO2. Urea-1-carboxylate + H2O <=> 2 CO2 + 2 Ammonia (R00005, EC 3.5.1.54). Catalysed by urea carboxylase / allophanate hydrolase: DUR1,2 (18250437).
* 2,5-Dichloro-carboxymethylenebut-2-en-4-olide <=> 2,5-Dichloro-4-oxohex-2-enedioate. 2,5-Dichloro-carboxymethylenebut-2-en-4-olide + H2O <=> 2,5-Dichloro-4-oxohex-2-enedioate (R06835, EC 3.1.1.45). Catalysed by carboxymethylenebutenolidase: PSN45_000982.
* 1-Hydroxymethylnaphthalene <=> 1-Naphthaldehyde. 1-Hydroxymethylnaphthalene + NAD+ <=> 1-Naphthaldehyde + NADH + H+ (R06917, EC 1.1.1.1). Catalysed by S-(hydroxymethyl)glutathione dehydrogenase / alcohol dehydrogenase: FDH3; alcohol dehydrogenase, propanol-preferring: ADH2, PSN45_000840.
* (2-Naphthyl)methanol <=> 2-Naphthaldehyde. (2-Naphthyl)methanol + NAD+ <=> 2-Naphthaldehyde + NADH + H+ (R06927, EC 1.1.1.1). Catalysed by S-(hydroxymethyl)glutathione dehydrogenase / alcohol dehydrogenase: FDH3; alcohol dehydrogenase, propanol-preferring: ADH2, PSN45_000840.
* 2-Phenylacetamide <=> Phenylacetic acid. 2-Phenylacetamide + H2O <=> Phenylacetic acid + Ammonia (R02540, EC 3.5.1.4). Catalysed by amidase: PSN45_003916, PSN45_000400, PSN45_003865, PSN45_002372, PSN45_000404, PSN45_004547.
* Benzamide <=> Benzoate. Benzamide + H2O <=> Benzoate + Ammonia (R05590, EC 3.5.1.4). Catalysed by amidase: PSN45_003916, PSN45_000400, PSN45_003865, PSN45_002372, PSN45_000404, PSN45_004547.
* 5-Fluoromuconolactone <=> 2-Maleylacetate. 5-Fluoromuconolactone + H2O <=> 2-Maleylacetate + Hydrofluoric acid (R08120, EC 3.1.1.45). Catalysed by carboxymethylenebutenolidase: PSN45_000982.
* 4-Fluoromuconolactone <=> 2-Maleylacetate. 4-Fluoromuconolactone + H2O <=> 2-Maleylacetate + Hydrofluoric acid (R08121, EC 3.1.1.45). Catalysed by carboxymethylenebutenolidase: PSN45_000982.
* 2,3,5-Trichlorodienelactone <=> 2,3,5-Trichloromaleylacetate. 2,3,5-Trichlorodienelactone + H2O <=> 2,3,5-Trichloromaleylacetate (R09136, EC 3.1.1.45). Catalysed by carboxymethylenebutenolidase: PSN45_000982.
* 3-Chloro-2-methyldienelactone <=> 3-Chloro-2-methylmaleylacetate. 3-Chloro-2-methyldienelactone + H2O <=> 3-Chloro-2-methylmaleylacetate (R09220, EC 3.1.1.45). Catalysed by carboxymethylenebutenolidase: PSN45_000982.
* 2-Chloro-5-methyl-cis-dienelactone <=> 2-Chloro-5-methylmaleylacetate. 2-Chloro-5-methyl-cis-dienelactone + H2O <=> 2-Chloro-5-methylmaleylacetate (R09222, EC 3.1.1.45). Catalysed by carboxymethylenebutenolidase: PSN45_000982.
* (R)-Lactate <=> Methylglyoxal. (R)-Lactate <=> Methylglyoxal + H2O (R09796, EC 4.2.1.130). Catalysed by D-lactate dehydratase: GLX3 (18248098).
* L-Rhamnose <=> L-Rhamnono-1,4-lactone. L-Rhamnose + NADP+ <=> L-Rhamnono-1,4-lactone + NADPH + H+ (R10788, EC 1.1.1.377, 1.1.1.378). Catalysed by L-rhamnose 1-dehydrogenase: DHG2.
* L-Rhamnose <=> L-Rhamnono-1,4-lactone. L-Rhamnose + NAD+ <=> L-Rhamnono-1,4-lactone + NADH + H+ (R10995, EC 1.1.1.378). Catalysed by L-rhamnose 1-dehydrogenase: DHG2.
* Guanidine <=> Carboxyguanidine. ATP + Guanidine + HCO3- <=> ADP + Orthophosphate + Carboxyguanidine (R13626, EC 6.3.4.26). Catalysed by urea/guanidine carboxylase: PSN45_004114 (18248852).

Name of this pathway: Microbial metabolism in diverse environments - Yamadazyma tenuis
KEGG pathway cten01120
Class: Pathway map

## Modules complete in this genome
* Formaldehyde assimilation, xylulose monophosphate pathway (M00344)
* Pentose phosphate pathway (Pentose phosphate cycle) (M00004)
* Pentose phosphate pathway, oxidative phase, glucose-6P => ribulose-5P (M00006)
* Pentose phosphate pathway, non-oxidative phase, fructose-6P => ribose-5P (M00007)
* Assimilatory sulfate reduction, sulfate => H2S (M00176)
